Generated by homology with MetaCyc database (JunGeng/Microbiota-D3): UMP biosynthesis I
Organism: Mitsuokella multacida DSM 20544
4 reactions and 5 genes.

reaction | equation | compartment | EC | gene rule | PMID
dihydroorotase;dihydrooratase | (S)-dihydroorotate + H2O <=> N-carbamoyl-L-aspartate + H+ | system | 3.5.2.3 | MITSMUL_RS03000 [WP_005839815.1] | -
aspartate carbamoyltransferase;aspartate transcarbamylase | carbamoyl phosphate + L-aspartate <=> N-carbamoyl-L-aspartate + H+ + phosphate | system | 2.1.3.2 | MITSMUL_RS02995 [WP_040635369.1] | -
carbamoyl phosphate synthase;carbamoyl-phosphate synthetase;carbamoyl phosphate synthetase;glutamine-dependent carbamoyl-phosphate synthase;carbamoyl-phosphate synthase (glutamine-hydrolysing) | 2 ATP + L-glutamine + hydrogencarbonate + H2O => 2 ADP + carbamoyl phosphate + L-glutamate + 2 H+ + phosphate | system | 6.3.5.5 | carA [WP_005839816.1] or carB [WP_040635371.1] | -
orotidine-5'-phosphate decarboxylase;orotidine 5'-phosphate decarboxylase | orotidine 5'-phosphate + H+ => CO2 + UMP | system | 4.1.1.23 | pyrF [WP_005839824.1] | -

Genes: MITSMUL_RS03000, MITSMUL_RS02995, carA, carB, pyrF